alanine degradation II (to D-lactate) in an organism or community that the file does not name
Subsystem of SoFBA (taritkonuntakiet/dphil-fba-models), a genome-scale metabolic model of an organism or community that the file does not name. It holds 8 reactions and 13 genes.

- L-ALPHA-ALANINE + 2-KETOGLUTARATE <=> GLT + PYRUVATE in the compartment x. ALANINE-AMINOTRANSFERASE-RXN:Alanine aminotransferase (EC 2.6.1.2), encoded by (SOLYC03G123610.2) or (SOLYC01G017610.1) or (SOLYC05G031600.1) or (SOLYC01G007940.2) or (SOLYC06G063090.2) or (SOLYC03G123600.2) or (SOLYC11G071280.1) or (SOLYC05G013380.2).
- 2-KETOGLUTARATE + L-ALPHA-ALANINE <=> PYRUVATE + GLT in the cytosol. ALANINE-AMINOTRANSFERASE-RXN:Alanine aminotransferase (EC 2.6.1.2), encoded by (SOLYC03G123610.2) or (SOLYC01G017610.1) or (SOLYC05G031600.1) or (SOLYC01G007940.2) or (SOLYC06G063090.2) or (SOLYC03G123600.2) or (SOLYC11G071280.1) or (SOLYC05G013380.2).
- L-ALPHA-ALANINE + 2-KETOGLUTARATE <=> GLT + PYRUVATE in the compartment x. ALANINE-AMINOTRANSFERASE-RXN:Alanine aminotransferase (EC 2.6.1.2), encoded by (SOLYC03G123610.2) or (SOLYC01G017610.1) or (SOLYC05G031600.1) or (SOLYC01G007940.2) or (SOLYC06G063090.2) or (SOLYC03G123600.2) or (SOLYC11G071280.1) or (SOLYC05G013380.2).
- 2-KETOGLUTARATE + L-ALPHA-ALANINE <=> GLT + PYRUVATE in the cytosol. ALANINE-AMINOTRANSFERASE-RXN:Alanine aminotransferase (EC 2.6.1.2), encoded by (SOLYC03G123610.2) or (SOLYC01G017610.1) or (SOLYC05G031600.1) or (SOLYC01G007940.2) or (SOLYC06G063090.2) or (SOLYC03G123600.2) or (SOLYC11G071280.1) or (SOLYC05G013380.2).
- 2-KETOGLUTARATE + L-ALPHA-ALANINE <=> PYRUVATE + GLT in the mitochondrion. ALANINE-AMINOTRANSFERASE-RXN:Alanine aminotransferase (EC 2.6.1.2), encoded by (SOLYC03G123610.2) or (SOLYC01G017610.1) or (SOLYC05G031600.1) or (SOLYC01G007940.2) or (SOLYC06G063090.2) or (SOLYC03G123600.2) or (SOLYC11G071280.1) or (SOLYC05G013380.2).
- NAD + H2O + GLT => AMMONIUM + H+ + NADH + 2-KETOGLUTARATE in the mitochondrion. GLUTAMATE-DEHYDROGENASE-RXN:Glutamate dehydrogenase (EC 1.4.1.2), encoded by (SOLYC06G005450.1) or (SOLYC10G078550.1) or (SOLYC06G033860.1) or (SOLYC05G052100.2) or (SOLYC03G094010.2).
- L-ALPHA-ALANINE + 2-KETOGLUTARATE <=> GLT + PYRUVATE in the mitochondrion. ALANINE-AMINOTRANSFERASE-RXN:Alanine aminotransferase (EC 2.6.1.2), encoded by (SOLYC03G123610.2) or (SOLYC01G017610.1) or (SOLYC05G031600.1) or (SOLYC01G007940.2) or (SOLYC06G063090.2) or (SOLYC03G123600.2) or (SOLYC11G071280.1) or (SOLYC05G013380.2).
- H2O + NAD + GLT => AMMONIUM + NADH + H+ + 2-KETOGLUTARATE in the mitochondrion. GLUTAMATE-DEHYDROGENASE-RXN:Glutamate dehydrogenase (EC 1.4.1.2), encoded by (SOLYC06G005450.1) or (SOLYC10G078550.1) or (SOLYC06G033860.1) or (SOLYC05G052100.2) or (SOLYC03G094010.2).

Genes: SOLYC03G123610.2, SOLYC01G017610.1, SOLYC05G031600.1, SOLYC01G007940.2, SOLYC06G063090.2, SOLYC03G123600.2, SOLYC11G071280.1, SOLYC05G013380.2, SOLYC06G005450.1, SOLYC10G078550.1, SOLYC06G033860.1, SOLYC05G052100.2, SOLYC03G094010.2